One subsystem of Pseudomonas putida KT2440 SEED model (ModelSEED/ProjectNotebooks), a genome-scale metabolic model of Pseudomonas putida KT2440: 3 reactions and 2 genes.

1. Deoxyguanosine:orthophosphate ribosyltransferase, EC 2.4.2.1
   Phosphate + H+ + Deoxyguanosine <-> Guanine + deoxyribose-1-phosphate  (cytosol)
   Genes: peg.5089

2. Deoxyadenosine:orthophosphate ribosyltransferase, EC 2.4.2.1
   Phosphate + H+ + Deoxyadenosine <-> Adenine + deoxyribose-1-phosphate  (cytosol)
   Genes: peg.5089

3. Deoxyribokinase, EC 2.7.1.15
   ADP + deoxyribose-5-phosphate <-> ATP + Thyminose  (cytosol)
   Genes: peg.2436

Genes: peg.5089, peg.2436

Subsystem: Deoxyribose and Deoxynucleoside Catabolism